A KEGG organism pathway
Organism: Pseudoxanthomonas suwonensis J1 (Prokaryotes > Bacteria > other Gammaproteobacteria > Pseudoxanthomonas)
The steps and any description are KEGG's general ones. This genome's genes are matched to them by orthology.

Reactions
Sulfatide => Galactosylceramide. Sulfatide + H2O <=> Galactosylceramide + Sulfate (R04856, EC 3.1.6.1). Catalysed by arylsulfatase: WQ53_03030, WQ53_07865.
Glucosylceramide => N-Acylsphingosine. Glucosylceramide + H2O <=> D-Glucose + N-Acylsphingosine (R01498, EC 3.2.1.45). Catalysed by glucosylceramidase: WQ53_02810.
Lactosylceramide => Glucosylceramide. Lactosylceramide + H2O <=> Glucosylceramide + D-Galactose (R03355, EC 3.2.1.23). Catalysed by beta-galactosidase: WQ53_05890.
Gangliotriaosylceramide-II3 sulfate => Lactosylceramide sulfate. Gangliotriaosylceramide-II3 sulfate + H2O <=> Lactosylceramide sulfate + N-Acetyl-D-galactosamine (R12963, EC 3.2.1.52). Catalysed by hexosaminidase: WQ53_05645, WQ53_06810, WQ53_10285.
Globoside => alpha-D-Galactosyl-(1->4)-beta-D-galactosyl-(1->4)-beta-D-glucosyl-(1<->1)-ceramide. alpha-D-Galactosyl-(1->4)-beta-D-galactosyl-(1->4)-beta-D-glucosyl-(1<->1)-ceramide + N-Acetyl-D-galactosamine <=> Globoside + H2O (R04184, EC 3.2.1.52). Catalysed by hexosaminidase: WQ53_05645, WQ53_06810, WQ53_10285.
N-Acetyl-D-galactosaminyl-(N-acetylneuraminyl)-D-galactosyl-D-glucosylceramide => GM3. N-Acetyl-D-galactosaminyl-(N-acetylneuraminyl)-D-galactosyl-D-glucosylceramide + H2O <=> GM3 + N-Acetyl-D-galactosamine (R04586, EC 3.2.1.52). Catalysed by hexosaminidase: WQ53_05645, WQ53_06810, WQ53_10285.
GA2 => Lactosylceramide. GA2 + H2O <=> Lactosylceramide + N-Acetyl-D-galactosamine (R03492, EC 3.2.1.52). Catalysed by hexosaminidase: WQ53_05645, WQ53_06810, WQ53_10285.
D-Glucosylsphingosine => Sphingosine. D-Glucosylsphingosine + H2O <=> D-Glucose + Sphingosine (R13178, EC 3.2.1.45). Catalysed by glucosylceramidase: WQ53_02810.

This pathway is Sphingolipid metabolism - Pseudoxanthomonas suwonensis J1.
KEGG pathway psuw00600
Class: Metabolism > Lipid metabolism
